Androgen metabolism in Homo sapiens
Subsystem of Generic genome-scale metabolic model of Homo sapiens (saracardoso/Metabolic_Models), a genome-scale metabolic model of Homo sapiens. It holds 29 reactions and 23 genes.

1. HMR_1945, EC 1.14.99.9
   H+ + NADPH + O2 + pregnenolone → 17alpha-hydroxypregnenolone + H2O + NADP+  (endoplasmic reticulum)
   Genes: CYP17A1

2. HMR_1960, EC 1.14.99.-
   17alpha-hydroxypregnenolone + NADPH + O2 ⇌ acetate + dehydroepiandrosterone + H2O + NADP+  (endoplasmic reticulum)
   Genes: CYP17A1 or BCO2
   Evidence: PMID 7578007, 10049998, 7578007, 10049998

3. 3Beta-Hydroxy-Delta5-Steroid Dehydrogenase, EC 1.1.1.145
   dehydroepiandrosterone + NAD+ → 5-androstene-3,17-dione + H+ + NADH  (endoplasmic reticulum)
   Genes: HSD3B1 or HSD3B2

4. Steroid Delta-Isomerase, EC 5.3.3.1
   5-androstene-3,17-dione + H+ + NAD+ → 4-androstene-3,17-dione + NADH  (endoplasmic reticulum)
   Genes: HSD3B1 or HSD3B2
   Evidence: PMID 2243100, 9536209

5. HMR_1974, EC 1.1.1.62, 1.1.1.64
   4-androstene-3,17-dione + H+ + NADPH → NADP+ + testosterone  (endoplasmic reticulum)
   Genes: HSD17B6 or HSD17B2 or HSD17B1 or HSD17B3 or HSD17B7 or HSD17B12 or AKR1C3 or HSD17B11 or HSD17B8
   Evidence: PMID 10049998

6. HMR_1977, EC 1.3.1.22
   H+ + NADPH + testosterone → 5-alpha-dihydrotestosterone + NADP+  (endoplasmic reticulum)
   Genes: SRD5A3 or SRD5A1 or SRD5A2
   Evidence: PMID 2339109, 1944596, 9208814, 17986282, 9536209

7. HMR_2015, EC 1.3.1.22
   4-androstene-3,17-dione + H+ + NADPH ⇌ 5alpha-androstane-3,17-dione + NADP+  (endoplasmic reticulum)
   Genes: SRD5A3 or SRD5A1 or SRD5A2

8. HMR_2017, EC 1.1.1.209, 1.1.1.213, 1.1.1.50
   5alpha-androstane-3,17-dione + H+ + NADH → androsterone + NAD+  (endoplasmic reticulum)
   Genes: AKR1C2 or AKR1C1 or AKR1C3 or AKR1C4

9. HMR_2019, EC 1.1.1.209, 1.1.1.213, 1.1.1.50
   5alpha-androstane-3,17-dione + H+ + NADPH → androsterone + NADP+  (endoplasmic reticulum)
   Genes: AKR1C2 or AKR1C1 or AKR1C3 or AKR1C4

10. HMR_2020, EC 3.1.6.2
   androsterone sulfate + H2O ⇌ androsterone + H+ + sulfate  (cytosol)
   Genes: STS
   Evidence: PMID 2969800

11. HMR_2025, EC 3.1.6.2
   5-alpha-dihydrotestosterone + H+ + sulfate ⇌ 5alpha-dihydrotestosterone-sulfate + H2O  (cytosol)
   Genes: STS
   Evidence: PMID 11886493

12. Steroid 17Alpha-Monooxygenase, EC 1.14.99.9
   H+ + NADPH + O2 + pregnenolone → 17alpha-hydroxypregnenolone + H2O + NADP+  (cytosol)
   Genes: CYP17A1
   Evidence: PMID 10406467

13. 17Alpha-Hydroxypregnenolone Acetaldehyde-Lyase, EC 4.1.2.30
   17alpha-hydroxypregnenolone + 2 H+ + 2 NADPH + O2 → acetaldehyde + dehydroepiandrosterone + 2 H2O + 2 NADP+  (cytosol)
   Genes: CYP17A1
   Evidence: PMID 10406467, 9536209

14. 3Beta-Hydroxy-Delta5-Steroid Dehydrogenase, EC 1.1.1.145
   dehydroepiandrosterone + NAD+ → 5-androstene-3,17-dione + H+ + NADH  (cytosol)
   Genes: HSD3B1 or HSD3B2

15. Steroid Delta-Isomerase, EC 5.3.3.1
   5-androstene-3,17-dione + H+ + NAD+ → 4-androstene-3,17-dione + NADH  (cytosol)
   Genes: HSD3B1 or HSD3B2
   Evidence: PMID 2243100, 9536209

16. HMR_1973, EC 1.1.1.62, 1.1.1.64
   4-androstene-3,17-dione + H+ + NADPH → NADP+ + testosterone  (cytosol)
   Genes: HSD17B6 or HSD17B2 or HSD17B1 or HSD17B3 or HSD17B7 or HSD17B12 or AKR1C3 or HSD17B11 or HSD17B8
   Evidence: PMID 2197970, 8547185, 8075637, 9536209, 10049998

17. 3-Oxo-5Alpha-Steroid 4-Dehydrogenase (NADP+), EC 1.3.1.22
   H+ + NADPH + testosterone → 5-alpha-dihydrotestosterone + NADP+  (cytosol)
   Genes: SRD5A3 or SRD5A1 or SRD5A2
   Evidence: PMID 2339109, 1944596, 9208814, 17986282, 9536209

18. HMR_1978, EC 1.1.1.50
   5-alpha-dihydrotestosterone + H+ + NADPH ⇌ 5alpha-androstane-3alpha,17beta-diol + NADP+  (cytosol)
   Genes: AKR1C4
   Evidence: PMID 11134149, 10487690

19. Delta4-3-Oxosteroid 5Beta-Reductase, EC 1.3.1.3, 1.3.99.6
   4-androstene-3,17-dione + H+ + NADPH ⇌ 5alpha-androstane-3,17-dione + NADP+  (cytosol)
   Genes: AKR1D1

20. 3 (Or 17)Alpha-Hydroxysteroid Dehydrogenase, EC 1.1.1.209, 1.1.1.213, 1.1.1.50
   5alpha-androstane-3,17-dione + H+ + NADH → androsterone + NAD+  (cytosol)
   Genes: AKR1C2 or AKR1C1 or AKR1C3 or AKR1C4

21. 3 (Or 17)Alpha-Hydroxysteroid Dehydrogenase, EC 1.1.1.209, 1.1.1.213, 1.1.1.50
   5alpha-androstane-3,17-dione + H+ + NADPH → androsterone + NADP+  (cytosol)
   Genes: AKR1C2 or AKR1C1 or AKR1C3 or AKR1C4

22. HMR_1969, EC 2.8.2.4
   dehydroepiandrosterone + PAPS → dehydroepiandrosterone sulfate + H+ + PAP  (cytosol)
   Genes: SULT1E1
   Evidence: PMID 7589785, 10049998

23. HMR_1959, EC 1.14.99.-
   17alpha-hydroxypregnenolone + NADPH + O2 → acetate + dehydroepiandrosterone + H2O + NADP+  (cytosol)
   Genes: CYP17A1 or BCO2
   Evidence: PMID 7578007, 10049998, 7578007, 10049998

24. Alcohol Sulfotransferase, EC 2.8.2.2
   17alpha-hydroxypregnenolone + PAPS → 17alpha-hydroxypregnenolone sulfate + H+ + PAP  (cytosol)
   Genes: SULT2B1
   Evidence: PMID 1606923, 10049998

25. HMR_1963, EC 3.1.6.2
   17alpha-hydroxypregnenolone sulfate + H2O → 17alpha-hydroxypregnenolone + H+ + sulfate  (cytosol)
   Genes: STS
   Evidence: PMID 1606923, 10049998

26. 3Beta-Hydroxy-Delta5-Steroid Dehydrogenase, EC 1.1.1.145
   17alpha-hydroxypregnenolone + NAD+ → H+ + NADH + pregn-5-ene-3,20-dione-17-ol  (cytosol)
   Genes: HSD3B1 or HSD3B2
   Evidence: PMID 2243100, 2770297, 1944309, 12832414

27. Steroid Delta-Isomerase, EC 5.3.3.1
   pregn-5-ene-3,20-dione-17-ol → 17alpha-hydroxyprogesterone  (cytosol)
   Genes: HSD3B1 or HSD3B2
   Evidence: PMID 2243100

28. HMR_1952, EC 2.8.2.2
   PAPS + pregnenolone → H+ + PAP + pregnenolone sulfate  (cytosol)
   Genes: SULT2B1

29. HMR_1953, EC 3.1.6.2
   H2O + pregnenolone sulfate → H+ + pregnenolone + sulfate  (cytosol)
   Genes: STS
   Evidence: PMID 10049998, 1606923

Genes: CYP17A1, SULT2B1, STS, BCO2, HSD3B1, HSD3B2, SULT1E1, HSD17B6, HSD17B2, HSD17B1, HSD17B3, HSD17B7, HSD17B12, AKR1C3, HSD17B11, HSD17B8, SRD5A3, SRD5A1, SRD5A2, AKR1C4, AKR1D1, AKR1C2, AKR1C1